Fatty acid synthesis in Escherichia coli 101 1
Subsystem of AGORA2 Escherichia coli 101 1, a genome-scale metabolic model of Escherichia coli 101 1, version 2.01. It holds 132 reactions and 11 genes.

- 2-methylpropionyl-ACP,isobutyryl-ACP + H+ + Malonyl-[acyl-carrier protein] -> 4-methyl-3-oxo-pentanoyl-ACP + acyl carrier protein + CO2 in the cytosol. 2-methylpropionyl-ACPmalonyl-[acyl-carrier-protein] C-acyltransferase (decarboxylating) (EC 2.3.1.41), encoded by unknown gene and EC1011_RS25320.
- 4-methyl-3-oxo-pentanoyl-ACP + H+ + NADPH <-> 4-methyl-3-hydroxy-pentanoyl-ACP + NADP+ in the cytosol. 4-methyl-3-oxo-pentanoyl-ACPNADP+ oxidoreductase (EC 1.1.1.100), encoded by EC1011_RS21000.
- 3-methylbutanoyl-ACP,isovaleryl-ACP + H+ + Malonyl-[acyl-carrier protein] -> 5-methyl-3-oxo-hexanoyl-ACP + acyl carrier protein + CO2 in the cytosol. 3-methylbutanoyl-ACPmalonyl-[acyl-carrier-protein] C-acyltransferase (decarboxylating) (EC 2.3.1.41), encoded by unknown gene and EC1011_RS25320.
- 5-methyl-3-oxo-hexanoyl-ACP + H+ + NADPH <-> 5-methyl-3-hydroxy-hexanoyl-ACP + NADP+ in the cytosol. 5-methyl-3-oxo-hexanoyl-ACPNADP+ oxidoreductase (EC 1.1.1.100), encoded by EC1011_RS21000.
- 5-methyl-3-hydroxy-hexanoyl-ACP -> 5-methyl-trans-hex-2-enoyl-ACP + H2O in the cytosol. 5-methyl-3-hydroxy-hexanoyl-ACP hydro-lyase (EC 4.2.1.59), no gene assigned.
- 5-methyl-trans-hex-2-enoyl-ACP + H+ + NADH -> 5-methyl-hexanoyl-ACP + NAD+ in the cytosol. 5-methyl-trans-hex-2-enoyl-ACPNAD+ oxidoreductase (A-specific) (EC 1.3.1.9), encoded by EC1011_RS07935.
- 5-methyl-hexanoyl-ACP + H+ + Malonyl-[acyl-carrier protein] -> 7-methyl-3-oxo-octanoyl-ACP + acyl carrier protein + CO2 in the cytosol. 5-methyl-hexanoyl-ACPmalonyl-[acyl-carrier-protein] C-acyltransferase (decarboxylating) (EC 2.3.1.41), encoded by unknown gene and EC1011_RS25320.
- 7-methyl-3-oxo-octanoyl-ACP + H+ + NADPH <-> 7-methyl-3-hydroxy-octanoyl-ACP + NADP+ in the cytosol. 7-methyl-3-oxo-octanoyl-ACPNADP+ oxidoreductase (EC 1.1.1.100), encoded by EC1011_RS21000.
- 7-methyl-3-hydroxy-octanoyl-ACP -> 7-methyl-trans-oct-2-enoyl-ACP + H2O in the cytosol. 7-methyl-3-hydroxy-octanoyl-ACP hydro-lyase (EC 4.2.1.59), no gene assigned.
- 7-methyl-trans-oct-2-enoyl-ACP + H+ + NADH -> 7-methyl-octanoyl-ACP + NAD+ in the cytosol. 7-methyl-trans-oct-2-enoyl-ACPNAD+ oxidoreductase (A-specific) (EC 1.3.1.9), encoded by EC1011_RS07935.
- 7-methyl-octanoyl-ACP + H+ + Malonyl-[acyl-carrier protein] -> 9-methyl-3-oxo-decanoyl-ACP + acyl carrier protein + CO2 in the cytosol. 7-methyl-octanoyl-ACPmalonyl-[acyl-carrier-protein] C-acyltransferase (decarboxylating) (EC 2.3.1.41), encoded by EC1011_RS25320 and unknown gene.
- 9-methyl-3-oxo-decanoyl-ACP + H+ + NADPH <-> 9-methyl-3-hydroxy-decanoyl-ACP + NADP+ in the cytosol. 9-methyl-3-oxo-decanoyl-ACPNADP+ oxidoreductase (EC 1.1.1.100), encoded by EC1011_RS21000.
- 9-methyl-3-hydroxy-decanoyl-ACP -> 9-methyl-trans-dec-2-enoyl-ACP + H2O in the cytosol. 9-methyl-3-hydroxy-decanoyl-ACP hydro-lyase (EC 4.2.1.59), no gene assigned.
- 9-methyl-trans-dec-2-enoyl-ACP + H+ + NADH -> 9-methyl-decanoyl-ACP + NAD+ in the cytosol. 9-methyl-trans-dec-2-enoyl-ACPNAD+ oxidoreductase (A-specific) (EC 1.3.1.9), encoded by EC1011_RS07935.
- 9-methyl-decanoyl-ACP + H+ + Malonyl-[acyl-carrier protein] -> 11-methyl-3-oxo-dodecanoyl-ACP + acyl carrier protein + CO2 in the cytosol. 9-methyl-decanoyl-ACPmalonyl-[acyl-carrier-protein] C-acyltransferase (decarboxylating) (EC 2.3.1.41), encoded by EC1011_RS25320 and unknown gene.
- 11-methyl-3-oxo-dodecanoyl-ACP + H+ + NADPH <-> 11-methyl-3-hydroxy-dodecanoyl-ACP + NADP+ in the cytosol. 11-methyl-3-oxo-dodecanoyl-ACPNADP+ oxidoreductase (EC 1.1.1.100), encoded by EC1011_RS21000.
- 11-methyl-3-hydroxy-dodecanoyl-ACP -> 11-methyl-trans-dodec-2-enoyl-ACP + H2O in the cytosol. 11-methyl-3-hydroxy-dodecanoyl-ACP hydro-lyase (EC 4.2.1.59), no gene assigned.
- 11-methyl-trans-dodec-2-enoyl-ACP + H+ + NADH -> 11-methyl-dodecanoyl-ACP + NAD+ in the cytosol. 11-methyl-trans-dodec-2-enoyl-ACPNAD+ oxidoreductase (A-specific) (EC 1.3.1.9), encoded by EC1011_RS07935.
- 11-methyl-dodecanoyl-ACP + H+ + Malonyl-[acyl-carrier protein] -> 13-methyl-3-oxo-tetra-decanoyl-ACP + acyl carrier protein + CO2 in the cytosol. 11-methyl-dodecanoyl-ACPmalonyl-[acyl-carrier-protein] C-acyltransferase (decarboxylating) (EC 2.3.1.41), encoded by EC1011_RS25320 and unknown gene.
- 13-methyl-3-oxo-tetra-decanoyl-ACP + H+ + NADPH <-> 13-methyl-3-hydroxy-tetra-decanoyl-ACP + NADP+ in the cytosol. 13-methyl-3-oxo-tetra-decanoyl-ACPNADP+ oxidoreductase (EC 1.1.1.100), encoded by EC1011_RS21000.
- 13-methyl-3-hydroxy-tetra-decanoyl-ACP -> 13-methyl-trans-tetra-dec-2-enoyl-ACP + H2O in the cytosol. 13-methyl-3-hydroxy-tetra-decanoyl-ACP hydro-lyase (EC 4.2.1.59), no gene assigned.
- 13-methyl-trans-tetra-dec-2-enoyl-ACP + H+ + NADH -> 13-methyl-tetra-decanoyl-ACP + NAD+ in the cytosol. 13-methyl-trans-tetra-dec-2-enoyl-ACPNAD+ oxidoreductase (A-specific) (EC 1.3.1.9), encoded by EC1011_RS07935.
- 13-methyl-tetra-decanoyl-ACP + H+ + Malonyl-[acyl-carrier protein] -> 15-methyl-3-oxo-hexa-decanoyl-ACP + acyl carrier protein + CO2 in the cytosol. 13-methyl-tetra-decanoyl-ACPmalonyl-[acyl-carrier-protein] C-acyltransferase (decarboxylating) (EC 2.3.1.41), encoded by unknown gene and EC1011_RS25320.
- 15-methyl-3-oxo-hexa-decanoyl-ACP + H+ + NADPH <-> 15-methyl-3-hydroxy-hexa-decanoyl-ACP + NADP+ in the cytosol. 15-methyl-3-oxo-hexa-decanoyl-ACPNADP+ oxidoreductase (EC 1.1.1.100), encoded by EC1011_RS21000.
- 15-methyl-3-hydroxy-hexa-decanoyl-ACP -> 15-methyl-trans-hexa-dec-2-enoyl-ACP + H2O in the cytosol. 15-methyl-3-hydroxy-hexa-decanoyl-ACP hydro-lyase (EC 4.2.1.59), no gene assigned.
- 15-methyl-trans-hexa-dec-2-enoyl-ACP + H+ + NADH -> 15-methyl-hexa-decanoyl-ACP + NAD+ in the cytosol. 15-methyl-trans-hexa-dec-2-enoyl-ACPNAD+ oxidoreductase (A-specific) (EC 1.3.1.9), encoded by EC1011_RS07935.
- 2-methylbutanoyl-ACP,2-methylbutyryl-ACP + H+ + Malonyl-[acyl-carrier protein] -> 4-methyl-3-oxo-hexanoyl-ACP + acyl carrier protein + CO2 in the cytosol. 4-methyl-3-oxo-hexanoyl-ACPmalonyl-[acyl-carrier-protein] C-acyltransferase (decarboxylating) (EC 2.3.1.41), encoded by unknown gene and EC1011_RS25320.
- 4-methyl-3-oxo-hexanoyl-ACP + H+ + NADPH <-> 4-methyl-3-hydroxy-hexanoyl-ACP + NADP+ in the cytosol. 4-methyl-3-oxo-hexanoyl-ACPNADP+ oxidoreductase (EC 1.1.1.100), encoded by EC1011_RS21000.
- 4-methyl-3-hydroxy-hexanoyl-ACP -> 4-methyl-trans-hex-2-enoyl-ACP + H2O in the cytosol. 4-methyl-3-hydroxy-hexanoyl-ACP hydro-lyase (EC 4.2.1.59), no gene assigned.
- 4-methyl-trans-hex-2-enoyl-ACP + H+ + NADH -> 4-methyl-hexanoyl-ACP + NAD+ in the cytosol. 4-methyl-trans-hex-2-enoyl-ACPNAD+ oxidoreductase (A-specific) (EC 1.3.1.9), encoded by EC1011_RS07935.
- 4-methyl-hexanoyl-ACP + H+ + Malonyl-[acyl-carrier protein] -> 6-methyl-3-oxo-octanoyl-ACP + acyl carrier protein + CO2 in the cytosol. 4-methyl-hexanoyl-ACPmalonyl-[acyl-carrier-protein] C-acyltransferase (decarboxylating) (EC 2.3.1.41), encoded by EC1011_RS25320 and unknown gene.
- 6-methyl-3-oxo-octanoyl-ACP + H+ + NADPH <-> 6-methyl-3-hydroxy-octanoyl-ACP + NADP+ in the cytosol. 6-methyl-3-oxo-octanoyl-ACPNADP+ oxidoreductase (EC 1.1.1.100), encoded by EC1011_RS21000.
- 6-methyl-3-hydroxy-octanoyl-ACP -> 6-methyl-trans-oct-2-enoyl-ACP + H2O in the cytosol. 6-methyl-3-hydroxy-octanoyl-ACP hydro-lyase (EC 4.2.1.59), no gene assigned.
- 6-methyl-trans-oct-2-enoyl-ACP + H+ + NADH -> 6-methyl-octanoyl-ACP + NAD+ in the cytosol. 6-methyl-trans-oct-2-enoyl-ACPNAD+ oxidoreductase (A-specific) (EC 1.3.1.9), encoded by EC1011_RS07935.
- 6-methyl-octanoyl-ACP + H+ + Malonyl-[acyl-carrier protein] -> 8-methyl-3-oxo-decanoyl-ACP + acyl carrier protein + CO2 in the cytosol. 6-methyl-octanoyl-ACPmalonyl-[acyl-carrier-protein] C-acyltransferase (decarboxylating) (EC 2.3.1.41), encoded by unknown gene and EC1011_RS25320.
- 8-methyl-3-oxo-decanoyl-ACP + H+ + NADPH <-> 8-methyl-3-hydroxy-decanoyl-ACP + NADP+ in the cytosol. 8-methyl-3-oxo-decanoyl-ACPNADP+ oxidoreductase (EC 1.1.1.100), encoded by EC1011_RS21000.
- 8-methyl-3-hydroxy-decanoyl-ACP -> 8-methyl-trans-dec-2-enoyl-ACP + H2O in the cytosol. 8-methyl-3-hydroxy-decanoyl-ACP hydro-lyase (EC 4.2.1.59), no gene assigned.
- 8-methyl-trans-dec-2-enoyl-ACP + H+ + NADH -> 8-methyl-decanoyl-ACP + NAD+ in the cytosol. 8-methyl-trans-dec-2-enoyl-ACPNAD+ oxidoreductase (A-specific) (EC 1.3.1.9), encoded by EC1011_RS07935.
- 8-methyl-decanoyl-ACP + H+ + Malonyl-[acyl-carrier protein] -> 10-methyl-3-oxo-dodecanoyl-ACP + acyl carrier protein + CO2 in the cytosol. 8-methyl-decanoyl-ACPmalonyl-[acyl-carrier-protein] C-acyltransferase (decarboxylating) (EC 2.3.1.41), encoded by unknown gene and EC1011_RS25320.
- 10-methyl-3-oxo-dodecanoyl-ACP + H+ + NADPH <-> 10-methyl-3-hydroxy-dodecanoyl-ACP + NADP+ in the cytosol. 10-methyl-3-oxo-dodecanoyl-ACPNADP+ oxidoreductase (EC 1.1.1.100), encoded by EC1011_RS21000.
- 10-methyl-3-hydroxy-dodecanoyl-ACP -> 10-methyl-trans-dodec-2-enoyl-ACP + H2O in the cytosol. 10-methyl-3-hydroxy-dodecanoyl-ACP hydro-lyase (EC 4.2.1.59), no gene assigned.
- 10-methyl-trans-dodec-2-enoyl-ACP + H+ + NADH -> 10-methyl-dodecanoyl-ACP + NAD+ in the cytosol. 10-methyl-trans-dodec-2-enoyl-ACPNAD+ oxidoreductase (A-specific) (EC 1.3.1.9), encoded by EC1011_RS07935.
- 10-methyl-dodecanoyl-ACP + H+ + Malonyl-[acyl-carrier protein] -> 12-methyl-3-oxo-tetra-decanoyl-ACP + acyl carrier protein + CO2 in the cytosol. 10-methyl-dodecanoyl-ACPmalonyl-[acyl-carrier-protein] C-acyltransferase (decarboxylating) (EC 2.3.1.41), encoded by EC1011_RS25320 and unknown gene.
- 12-methyl-3-oxo-tetra-decanoyl-ACP + H+ + NADPH <-> 12-methyl-3-hydroxy-tetra-decanoyl-ACP + NADP+ in the cytosol. 12-methyl-3-oxo-tetra-decanoyl-ACPNADP+ oxidoreductase (EC 1.1.1.100), encoded by EC1011_RS21000.
- 12-methyl-3-hydroxy-tetra-decanoyl-ACP -> 12-methyl-trans-tetra-dec-2-enoyl-ACP + H2O in the cytosol. 12-methyl-3-hydroxy-tetra-decanoyl-ACP hydro-lyase (EC 4.2.1.59), no gene assigned.
- 12-methyl-trans-tetra-dec-2-enoyl-ACP + H+ + NADH -> 12-methyl-tetra-decanoyl-ACP + NAD+ in the cytosol. 12-methyl-trans-tetra-dec-2-enoyl-ACPNAD+ oxidoreductase (A-specific) (EC 1.3.1.9), encoded by EC1011_RS07935.
- 12-methyl-tetra-decanoyl-ACP + H+ + Malonyl-[acyl-carrier protein] -> 14-methyl-3-oxo-hexa-decanoyl-ACP + acyl carrier protein + CO2 in the cytosol. 12-methyl-tetra-decanoyl-ACPmalonyl-[acyl-carrier-protein] C-acyltransferase (decarboxylating) (EC 2.3.1.41), encoded by EC1011_RS25320 and unknown gene.
- 14-methyl-3-oxo-hexa-decanoyl-ACP + H+ + NADPH <-> 14-methyl-3-hydroxy-hexa-decanoyl-ACP + NADP+ in the cytosol. 14-methyl-3-oxo-hexa-decanoyl-ACPNADP+ oxidoreductase (EC 1.1.1.100), encoded by EC1011_RS21000.
- 14-methyl-3-hydroxy-hexa-decanoyl-ACP -> 14-methyl-trans-hexa-dec-2-enoyl-ACP + H2O in the cytosol. 14-methyl-3-hydroxy-hexa-decanoyl-ACP hydro-lyase (EC 4.2.1.59), no gene assigned.
- 14-methyl-trans-hexa-dec-2-enoyl-ACP + H+ + NADH -> 14-methyl-hexa-decanoyl-ACP + NAD+ in the cytosol. 14-methyl-trans-hexa-dec-2-enoyl-ACPNAD+ oxidoreductase (A-specific) (EC 1.3.1.9), encoded by EC1011_RS07935.
- 10-methyl-trans-undec-2-enoyl-ACP + H+ + NADH -> 10-methyl-undecanoyl-ACP + NAD+ in the cytosol. 10-methyl-trans-undec-2-enoyl-ACPNAD+ oxidoreductase (A-specific) (EC 1.3.1.9), encoded by EC1011_RS07935.
- 10-methyl-undecanoyl-ACP + H+ + Malonyl-[acyl-carrier protein] -> 12-methyl-3-oxo-tridecanoyl-ACP + acyl carrier protein + CO2 in the cytosol. 10-methyl-undecanoyl-ACPmalonyl-[acyl-carrier-protein] C-acyltransferase (decarboxylating) (EC 2.3.1.41), encoded by unknown gene and EC1011_RS25320.
- 12-methyl-3-oxo-tridecanoyl-ACP + H+ + NADPH <-> 12-methyl-3-hydroxy-tridecanoyl-ACP + NADP+ in the cytosol. 12-methyl-3-oxo-tridecanoyl-ACPNADP+ oxidoreductase (EC 1.1.1.100), encoded by EC1011_RS21000.
- 12-methyl-trans-tridec-2-enoyl-ACP + H+ + NADH -> 12-methyl-tridecanoyl-ACP + NAD+ in the cytosol. 12-methyl-trans-tridec-2-enoyl-ACPNAD+ oxidoreductase (A-specific) (EC 1.3.1.9), encoded by EC1011_RS07935.
- 12-methyl-tridecanoyl-ACP + H+ + Malonyl-[acyl-carrier protein] -> 14-methyl-3-oxo-pentadecanoyl-ACP + acyl carrier protein + CO2 in the cytosol. 12-methyl-tridecanoyl-ACPmalonyl-[acyl-carrier-protein] C-acyltransferase (decarboxylating) (EC 2.3.1.41), encoded by EC1011_RS25320 and unknown gene.
- 14-methyl-3-oxo-pentadecanoyl-ACP + H+ + NADPH <-> 14-methyl-3-hydroxy-pentadecanoyl-ACP + NADP+ in the cytosol. 14-methyl-3-oxo-pentadecanoyl-ACPNADP+ oxidoreductase (EC 1.1.1.100), encoded by EC1011_RS21000.
- 14-methyl-trans-pentadec-2-enoyl-ACP + H+ + NADH -> 14-methyl-pentadecanoyl-ACP + NAD+ in the cytosol. 14-methyl-trans-pentadec-2-enoyl-ACPNAD+ oxidoreductase (A-specific) (EC 1.3.1.9), encoded by EC1011_RS07935.
- 4-methyl-trans-pent-2-enoyl-ACP + H+ + NADH -> 4-methyl-pentanoyl-ACP + NAD+ in the cytosol. 4-methyl-trans-pent-2-enoyl-ACPNAD+ oxidoreductase (A-specific) (EC 1.3.1.9), encoded by EC1011_RS07935.
- 4-methyl-pentanoyl-ACP + H+ + Malonyl-[acyl-carrier protein] -> 6-methyl-3-oxo-heptanoyl-ACP + acyl carrier protein + CO2 in the cytosol. 4-methyl-pentanoyl-ACPmalonyl-[acyl-carrier-protein] C-acyltransferase (decarboxylating) (EC 2.3.1.41), encoded by unknown gene and EC1011_RS25320.
- 6-methyl-3-oxo-heptanoyl-ACP + H+ + NADPH <-> 6-methyl-3-hydroxy-heptanoyl-ACP + NADP+ in the cytosol. 6-methyl-3-oxo-heptanoyl-ACPNADP+ oxidoreductase (EC 1.1.1.100), encoded by EC1011_RS21000.
- 6-methyl-trans-hept-2-enoyl-ACP + H+ + NADH -> 6-methyl-heptanoyl-ACP + NAD+ in the cytosol. 6-methyl-trans-hept-2-enoyl-ACPNAD+ oxidoreductase (A-specific) (EC 1.3.1.9), encoded by EC1011_RS07935.
- 6-methyl-heptanoyl-ACP + H+ + Malonyl-[acyl-carrier protein] -> 8-methyl-3-oxo-nonanoyl-ACP + acyl carrier protein + CO2 in the cytosol. 6-methyl-heptanoyl-ACPmalonyl-[acyl-carrier-protein] C-acyltransferase (decarboxylating) (EC 2.3.1.41), encoded by EC1011_RS25320 and unknown gene.
- 8-methyl-3-oxo-nonanoyl-ACP + H+ + NADPH <-> 8-methyl-3-hydroxy-nonanoyl-ACP + NADP+ in the cytosol. 8-methyl-3-oxo-nonanoyl-ACPNADP+ oxidoreductase (EC 1.1.1.100), encoded by EC1011_RS21000.
- 8-methyl-trans-non-2-enoyl-ACP + H+ + NADH -> 8-methyl-nonanoyl-ACP + NAD+ in the cytosol. 8-methyl-trans-non-2-enoyl-ACPNAD+ oxidoreductase (A-specific) (EC 1.3.1.9), encoded by EC1011_RS07935.
- 8-methyl-nonanoyl-ACP + H+ + Malonyl-[acyl-carrier protein] -> 10-methyl-3-oxo-undecanoyl-ACP + acyl carrier protein + CO2 in the cytosol. 8-methyl-nonanoyl-ACPmalonyl-[acyl-carrier-protein] C-acyltransferase (decarboxylating) (EC 2.3.1.41), encoded by unknown gene and EC1011_RS25320.
- 10-methyl-3-oxo-undecanoyl-ACP + H+ + NADPH <-> 10-methyl-3-hydroxy-undecanoyl-ACP + NADP+ in the cytosol. 10-methyl-3-oxo-undecanoyl-ACPNADP+ oxidoreductase (EC 1.1.1.100), encoded by EC1011_RS21000.
- 2-Methylprop-2-enoyl-CoA + H2O -> (S)-3-Hydroxyisobutyryl-CoA in the cytosol. 3-hydroxyacyl-CoA dehydratase (3-hydroxyisobutyryl-CoA) (EC 4.2.1.17), encoded by EC1011_RS04100 or EC1011_RS16165.
- (R)-3-hydroxybutanoyl-CoA(4-) <-> crotonoyl-CoA(4-) + H2O in the cytosol. 3-hydroxyacyl-CoA ((R)-3-hydroxybutanoyl-CoA) (EC 4.2.1.55), encoded by EC1011_RS21010.
- (S)-3-hydroxybutanoyl-CoA(4-) <-> crotonoyl-CoA(4-) + H2O in the cytosol. 3-hydroxyacyl-CoA dehydratase (3-hydroxybutanoyl-CoA) (EC 4.2.1.17), encoded by EC1011_RS16165 or EC1011_RS04100.
- 2-methylcrotonoyl-CoA(4-) + H2O <-> (2S,3S)-3-hydroxy-2-methylbutanoyl-CoA(4-) in the cytosol. 2-Methylprop-2-enoyl-CoA (2-Methylbut-2-enoyl-CoA) (EC 4.2.1.17), encoded by EC1011_RS04100 or EC1011_RS16165.
- (2S,3S)-3-hydroxy-2-methylbutanoyl-CoA(4-) + NAD+ <-> 2-methylacetoacetyl-CoA(4-) + H+ + NADH in the cytosol. 3-hydroxyacyl-CoA dehydrogenase (2-Methylacetoacetyl-CoA) (EC 1.1.1.35), encoded by ((EC1011_RS16165 or EC1011_RS04100) and unknown gene) or (EC1011_RS16165 or EC1011_RS04100).
- ATP + CoA + tetradecanoate (n-C14:0) -> AMP + Diphosphate + Tetradecanoyl-CoA (n-C14:0CoA) in the cytosol. Fatty-Acid- Coenzyme A Ligase (Tetradecanoate) (EC 6.2.1.3), encoded by WP_001295492.1 or EC1011_RS21620.
- ATP + CoA + Hexadecanoate (n-C16:0) -> AMP + Palmitoyl-CoA (n-C16:0CoA) + Diphosphate in the cytosol. C160 Fatty Acid Activation (EC 6.2.1.3), encoded by EC1011_RS21620 or WP_001295492.1.
- ATP + CoA + Hexadecenoate (n-C16:1) <-> AMP + Hexadecenoyl-CoA (n-C16:1CoA) + Diphosphate in the cytosol. Fatty-Acid- Coenzyme A Ligase (Hexadecenoate), encoded by EC1011_RS21620 or WP_001295492.1.
- ATP + CoA + octadecanoate (n-C18:0) -> AMP + Diphosphate + Stearoyl-CoA (n-C18:0CoA) in the cytosol. C180 Fatty Acid Activation (EC 6.2.1.3), encoded by EC1011_RS21620 or WP_001295492.1.
- ATP + CoA + octadecenoate (n-C18:1) -> AMP + Octadecenoyl-CoA (n-C18:1CoA) + Diphosphate in the cytosol. C181 Fatty Acid Activation (EC 6.2.1.3), encoded by EC1011_RS21620 or WP_001295492.1.
- ATP + CoA + Fatty acid (Anteiso-C15:0) <-> fa4coa,Anteiso-C15:0 CoA Anteisopentadecanoyl-CoA + AMP + Diphosphate in the cytosol. fatty-acid--CoA ligase (ANTEISO15) (EC 6.2.1.3), encoded by WP_001295492.1 or EC1011_RS21620.
- ATP + CoA + Fatty acid (Anteiso-C17:0) <-> fa12coa,Anteiso-C17:0 CoA Anteisoheptadecanoyl-CoA + AMP + Diphosphate in the cytosol. fatty-acid--CoA ligase (ANTEISO17) (EC 6.2.1.3), encoded by WP_001295492.1 or EC1011_RS21620.
- ATP + CoA + Fatty acid (Iso-C14:0) <-> AMP + fa1coa,Iso-C14:0 CoA Isotetradecanoyl-CoA + Diphosphate in the cytosol. fatty-acid--CoA ligase (ISO14) (EC 6.2.1.3), encoded by WP_001295492.1 or EC1011_RS21620.
- ATP + CoA + Fatty acid (Iso-C15:0) <-> AMP + fa3coa,Iso-C15:0 CoA Isopentadecanoyl-CoA + Diphosphate in the cytosol. fatty-acid--CoA ligase (ISO15) (EC 6.2.1.3), encoded by WP_001295492.1 or EC1011_RS21620.
- ATP + CoA + Fatty acid (iso-C16:0) <-> AMP + fa6coa,Iso-C16:0 CoA Isohexadecanoyl-CoA + Diphosphate in the cytosol. fatty-acid--CoA ligase (ISO16) (EC 6.2.1.3), encoded by EC1011_RS21620 or WP_001295492.1.
- ATP + CoA + Fatty acid (Iso-C17:0) <-> AMP + fa11coa, Iso-C17:0 CoA Isoheptadecanoyl-CoA + Diphosphate in the cytosol. fatty-acid--CoA ligase (ISO17) (EC 6.2.1.3), encoded by WP_001295492.1 or EC1011_RS21620.
- Acetoacetyl-CoA + H+ + NADH <-> (S)-3-hydroxybutanoyl-CoA(4-) + NAD+ in the cytosol. 3-hydroxyacyl-CoA dehydrogenase (acetoacetyl-CoA) (EC 1.1.1.35), encoded by ((EC1011_RS16165 or EC1011_RS04100) and unknown gene) or (EC1011_RS04100 or EC1011_RS16165).
- 3-Oxohexanoyl-CoA + H+ + NADH <-> (S)-3-Hydroxyhexanoyl-CoA + NAD+ in the cytosol. 3-hydroxyacyl-CoA dehydrogenase (3-oxohexanoyl-CoA) (EC 1.1.1.35), encoded by (unknown gene and (EC1011_RS04100 or EC1011_RS16165)) or (EC1011_RS04100 or EC1011_RS16165).
- 3-Oxooctanoyl-CoA + H+ + NADH <-> (S)-3-Hydroxyoctanoyl-CoA + NAD+ in the cytosol. 3-hydroxyacyl-CoA dehydrogenase (3-oxooctanoyl-CoA) (EC 1.1.1.35), encoded by ((EC1011_RS04100 or EC1011_RS16165) and unknown gene) or (EC1011_RS04100 or EC1011_RS16165).
- (S)-3-Hydroxyoctanoyl-CoA <-> H2O + trans-Oct-2-enoyl-CoA in the cytosol. 3-hydroxyacyl-CoA dehydratase (3-hydroxyoctanoyl-CoA) (EC 4.2.1.17), encoded by EC1011_RS16165 or EC1011_RS04100.
- 3-Oxodecanoyl-CoA + H+ + NADH <-> (S)-3-Hydroxydecanoyl-CoA + NAD+ in the cytosol. 3-hydroxyacyl-CoA dehydrogenase (3-oxodecanoyl-CoA) (EC 1.1.1.35), encoded by (unknown gene and (EC1011_RS04100 or EC1011_RS16165)) or (EC1011_RS16165 or EC1011_RS04100).
- (S)-3-Hydroxydecanoyl-CoA <-> trans-Dec-2-enoyl-CoA + H2O in the cytosol. 3-hydroxyacyl-CoA dehydratase (3-hydroxydecanoyl-CoA) (EC 4.2.1.17), encoded by EC1011_RS16165 or EC1011_RS04100.
- 3-Oxododecanoyl-CoA + H+ + NADH <-> (S)-3-Hydroxydodecanoyl-CoA + NAD+ in the cytosol. 3-hydroxyacyl-CoA dehydrogenase (3-oxododecanoyl-CoA) (EC 1.1.1.35), encoded by ((EC1011_RS16165 or EC1011_RS04100) and unknown gene) or (EC1011_RS16165 or EC1011_RS04100).
- (S)-3-Hydroxydodecanoyl-CoA <-> trans-Dodec-2-enoyl-CoA + H2O in the cytosol. 3-hydroxyacyl-CoA dehydratase (3-hydroxydodecanoyl-CoA) (EC 4.2.1.17), encoded by EC1011_RS04100 or EC1011_RS16165.
- 3-Oxotetradecanoyl-CoA + H+ + NADH <-> (S)-3-Hydroxytetradecanoyl-CoA + NAD+ in the cytosol. 3-hydroxyacyl-CoA dehydrogenase (3-oxotetradecanoyl-CoA) (EC 1.1.1.35), encoded by ((EC1011_RS16165 or EC1011_RS04100) and unknown gene) or (EC1011_RS16165 or EC1011_RS04100).
- (S)-3-Hydroxytetradecanoyl-CoA <-> H2O + trans-Tetradec-2-enoyl-CoA in the cytosol. 3-hydroxyacyl-CoA dehydratase (3-hydroxytetradecanoyl-CoA) (EC 4.2.1.17), encoded by EC1011_RS04100 or EC1011_RS16165.
- 3-oxopalmitoyl-CoA(4-) + H+ + NADH <-> (S)-3-Hydroxyhexadecanoyl-CoA + NAD+ in the cytosol. 3-hydroxyacyl-CoA dehydrogenase (3-oxohexadecanoyl-CoA) (EC 1.1.1.35), encoded by (unknown gene and (EC1011_RS16165 or EC1011_RS04100)) or (EC1011_RS04100 or EC1011_RS16165).
- (S)-3-Hydroxyhexadecanoyl-CoA <-> H2O + trans-Hexadec-2-enoyl-CoA in the cytosol. 3-hydroxyacyl-CoA dehydratase (3-hydroxyhexadecanoyl-CoA) (EC 4.2.1.17), encoded by EC1011_RS04100 or EC1011_RS16165.
- (3S)-3-Hydroxyadipyl-CoA + NAD+ -> H+ + NADH + 3-Oxoadipyl-CoA in the cytosol. 3-hydroxyadipyl-CoA dehydrogenase (NADH) (EC 1.1.1.35), encoded by (unknown gene and (EC1011_RS16165 or EC1011_RS04100)) or (EC1011_RS04100 or EC1011_RS16165).
- Acetyl-ACP + H+ + Malonyl-[acyl-carrier protein] -> acyl carrier protein + Acetoacetyl-ACP + CO2 in the cytosol. beta-ketoacyl-ACP synthase (EC 2.3.1.41), encoded by (EC1011_RS25320 and unknown gene) or EC1011_RS04015.
- Acetoacetyl-ACP + H+ + NADPH <-> (3R)-3-Hydroxyacyl-[acyl-carrier protein] + NADP+ in the cytosol. 3-oxoacyl-[acyl-carrier-protein] reductase (n-C4:0) (EC 1.1.1.100), encoded by EC1011_RS21000.
- (3R)-3-Hydroxyacyl-[acyl-carrier protein] -> But-2-enoyl-[acyl-carrier protein] + H2O in the cytosol. 3-hydroxyacyl-[acyl-carrier-protein] dehydratase (n-C4:0) (EC 4.2.1.59), no gene assigned.
- But-2-enoyl-[acyl-carrier protein] + H+ + NADH -> Butyryl-ACP (n-C4:0ACP) + NAD+ in the cytosol. enoyl-[acyl-carrier-protein] reductase (NADH) (n-C4:0) (EC 1.3.1.9), encoded by EC1011_RS07935.
- Butyryl-ACP (n-C4:0ACP) + H+ + Malonyl-[acyl-carrier protein] -> 3-Oxohexanoyl-[acyl-carrier protein] + acyl carrier protein + CO2 in the cytosol. 3-oxoacyl-[acyl-carrier-protein] synthase (n-C6:0) (EC 2.3.1.41), encoded by (EC1011_RS25320 and unknown gene) or EC1011_RS04015.
- 3-Oxohexanoyl-[acyl-carrier protein] + H+ + NADPH <-> (R)-3-Hydroxyhexanoyl-[acyl-carrier protein] + NADP+ in the cytosol. 3-oxoacyl-[acyl-carrier-protein] reductase (n-C6:0) (EC 1.1.1.100), encoded by EC1011_RS21000.
- (R)-3-Hydroxyhexanoyl-[acyl-carrier protein] -> H2O + trans-Hex-2-enoyl-[acyl-carrier protein] in the cytosol. 3-hydroxyacyl-[acyl-carrier-protein] dehydratase (n-C6:0) (EC 4.2.1.59), no gene assigned.
- H+ + NADH + trans-Hex-2-enoyl-[acyl-carrier protein] -> Hexanoyl-ACP (n-C6:0ACP) + NAD+ in the cytosol. enoyl-[acyl-carrier-protein] reductase (NADH) (n-C6:0) (EC 1.3.1.9), encoded by EC1011_RS07935.
- H+ + Hexanoyl-ACP (n-C6:0ACP) + Malonyl-[acyl-carrier protein] -> 3-Oxooctanoyl-[acyl-carrier protein] + acyl carrier protein + CO2 in the cytosol. 3-oxoacyl-[acyl-carrier-protein] synthase (n-C8:0) (EC 2.3.1.41), encoded by (EC1011_RS25320 and unknown gene) or EC1011_RS04015.
- 3-Oxooctanoyl-[acyl-carrier protein] + H+ + NADPH <-> (R)-3-Hydroxyoctanoyl-[acyl-carrier protein] + NADP+ in the cytosol. 3-oxoacyl-[acyl-carrier-protein] reductase (n-C8:0) (EC 1.1.1.100), encoded by EC1011_RS21000.
- (R)-3-Hydroxyoctanoyl-[acyl-carrier protein] -> H2O + trans-Oct-2-enoyl-[acyl-carrier protein] in the cytosol. 3-hydroxyacyl-[acyl-carrier-protein] dehydratase (n-C8:0) (EC 4.2.1.59), no gene assigned.
- H+ + NADH + trans-Oct-2-enoyl-[acyl-carrier protein] -> NAD+ + Octanoyl-ACP (n-C8:0ACP) in the cytosol. enoyl-[acyl-carrier-protein] reductase (NADH) (n-C8:0) (EC 1.3.1.9), encoded by EC1011_RS07935.
- H+ + Malonyl-[acyl-carrier protein] + Octanoyl-ACP (n-C8:0ACP) -> 3-Oxodecanoyl-[acyl-carrier protein] + acyl carrier protein + CO2 in the cytosol. 3-oxoacyl-[acyl-carrier-protein] synthase (n-C10:0) (EC 2.3.1.41), encoded by (unknown gene and EC1011_RS25320) or EC1011_RS04015.
- 3-Oxodecanoyl-[acyl-carrier protein] + H+ + NADPH <-> (R)-3-Hydroxydecanoyl-[acyl-carrier protein] + NADP+ in the cytosol. 3-oxoacyl-[acyl-carrier-protein] reductase (n-C10:0) (EC 1.1.1.100), encoded by EC1011_RS21000.
- (R)-3-Hydroxydecanoyl-[acyl-carrier protein] -> H2O + trans-Dec-2-enoyl-[acyl-carrier protein] in the cytosol. 3-hydroxyacyl-[acyl-carrier-protein] dehydratase (n-C10:0) (EC 4.2.1.59), no gene assigned.
- H+ + NADH + trans-Dec-2-enoyl-[acyl-carrier protein] -> Decanoyl-ACP (n-C10:0ACP) + NAD+ in the cytosol. enoyl-[acyl-carrier-protein] reductase (NADH) (n-C10:0) (EC 1.3.1.9), encoded by EC1011_RS07935.
- Decanoyl-ACP (n-C10:0ACP) + H+ + Malonyl-[acyl-carrier protein] -> 3-Oxododecanoyl-[acyl-carrier protein] + acyl carrier protein + CO2 in the cytosol. 3-oxoacyl-[acyl-carrier-protein] synthase (n-C12:0) (EC 2.3.1.41), encoded by (unknown gene and EC1011_RS25320) or EC1011_RS04015.
- 3-Oxododecanoyl-[acyl-carrier protein] + H+ + NADPH <-> (R)-3-Hydroxydodecanoyl-[acyl-carrier protein] + NADP+ in the cytosol. 3-oxoacyl-[acyl-carrier-protein] reductase (n-C12:0) (EC 1.1.1.100), encoded by EC1011_RS21000.
- (R)-3-Hydroxydodecanoyl-[acyl-carrier protein] -> H2O + trans-Dodec-2-enoyl-[acyl-carrier protein] in the cytosol. 3-hydroxyacyl-[acyl-carrier-protein] dehydratase (n-C12:0) (EC 4.2.1.59), no gene assigned.
- H+ + NADH + trans-Dodec-2-enoyl-[acyl-carrier protein] -> Dodecanoyl-ACP (n-C12:0ACP) + NAD+ in the cytosol. enoyl-[acyl-carrier-protein] reductase (NADH) (n-C12:0) (EC 1.3.1.9), encoded by EC1011_RS07935.
- Dodecanoyl-ACP (n-C12:0ACP) + H+ + Malonyl-[acyl-carrier protein] -> 3-Oxotetradecanoyl-[acyl-carrier protein] + acyl carrier protein + CO2 in the cytosol. 3-oxoacyl-[acyl-carrier-protein] synthase (n-C14:0) (EC 2.3.1.41), encoded by (unknown gene and EC1011_RS25320) or EC1011_RS04015.
- 3-Oxotetradecanoyl-[acyl-carrier protein] + H+ + NADPH <-> (R)-3-Hydroxytetradecanoyl-[acyl-carrier protein] + NADP+ in the cytosol. 3-oxoacyl-[acyl-carrier-protein] reductase (n-C14:0) (EC 1.1.1.100), encoded by EC1011_RS21000.
- (R)-3-Hydroxytetradecanoyl-[acyl-carrier protein] -> H2O + trans-Tetradec-2-enoyl-[acyl-carrier protein] in the cytosol. 3-hydroxyacyl-[acyl-carrier-protein] dehydratase (n-C14:0) (EC 4.2.1.59), no gene assigned.
- H+ + NADH + trans-Tetradec-2-enoyl-[acyl-carrier protein] -> Myristoyl-ACP (n-C14:0ACP) + NAD+ in the cytosol. enoyl-[acyl-carrier-protein] reductase (NADH) (n-C14:0) (EC 1.3.1.9), encoded by EC1011_RS07935.
- H+ + Malonyl-[acyl-carrier protein] + Myristoyl-ACP (n-C14:0ACP) -> 3-Oxohexadecanoyl-[acyl-carrier protein] + acyl carrier protein + CO2 in the cytosol. 3-oxoacyl-[acyl-carrier-protein] synthase (n-C16:0) (EC 2.3.1.41), encoded by (unknown gene and EC1011_RS25320) or EC1011_RS04015.
- 3-Oxohexadecanoyl-[acyl-carrier protein] + H+ + NADPH <-> R-3-hydroxypalmitoyl-[acyl-carrier protein] + NADP+ in the cytosol. 3-oxoacyl-[acyl-carrier-protein] reductase (n-C16:0) (EC 1.1.1.100), encoded by EC1011_RS21000.
- R-3-hydroxypalmitoyl-[acyl-carrier protein] -> H2O + trans-Hexadec-2-enoyl-[acyl-carrier protein] in the cytosol. 3-hydroxyacyl-[acyl-carrier-protein] dehydratase (n-C16:0) (EC 4.2.1.59), no gene assigned.
- H+ + NADH + trans-Hexadec-2-enoyl-[acyl-carrier protein] -> NAD+ + Palmitoyl-ACP (n-C16:0ACP) in the cytosol. enoyl-[acyl-carrier-protein] reductase (NADH) (n-C16:0) (EC 1.3.1.9), encoded by EC1011_RS07935.
- H+ + Malonyl-[acyl-carrier protein] + Palmitoyl-ACP (n-C16:0ACP) -> 3-Oxooctadecanoyl-[acyl-carrier protein] + acyl carrier protein + CO2 in the cytosol. 3-oxoacyl-[acyl-carrier-protein] synthase (n-C18:0) (EC 2.3.1.41), encoded by EC1011_RS25320 and unknown gene.
- 3-Oxooctadecanoyl-[acyl-carrier protein] + H+ + NADPH <-> (R)-3-Hydroxyoctadecanoyl-[acyl-carrier protein] + NADP+ in the cytosol. 3-oxoacyl-[acyl-carrier-protein] reductase (n-C18:0) (EC 1.1.1.100), encoded by EC1011_RS21000.
- (R)-3-Hydroxyoctadecanoyl-[acyl-carrier protein] -> H2O + trans-octadec-2-enoyl-[acyl-carrier protein] in the cytosol. 3-hydroxyacyl-[acyl-carrier-protein] dehydratase (n-C18:0) (EC 4.2.1.59), no gene assigned.
- H+ + NADH + trans-octadec-2-enoyl-[acyl-carrier protein] -> NAD+ + Octadecanoyl-ACP (n-C18:0ACP) in the cytosol. enoyl-[acyl-carrier-protein] reductase (NADH) (n-C18:0) (EC 1.3.1.9), encoded by EC1011_RS07935.
- docosanoylcoa + H2O <-> CoA + Behenic acid + H+ in the cytosol. Palmitoyl Coenzyme A Hydrolase, encoded by EC1011_RS17910 or EC1011_RS02895.
- H2O + tetracosanoyl-CoA (n-C24:0CoA) <-> CoA + H+ + lignocerate in the cytosol. Palmitoyl Coenzyme A Hydrolase (EC 3.1.2.2), encoded by EC1011_RS02895 or EC1011_RS17910.
- H2O + nervonyl coenzyme A <-> CoA + H+ + nervonate in the cytosol. RE3237, encoded by EC1011_RS17910 or EC1011_RS02895.
- 11-cis-eicosenoyl-CoA + H2O <-> Eicosenoic acid + CoA + H+ in the cytosol. RE3238, encoded by EC1011_RS17910 or EC1011_RS02895.
- cis-13-docosenoyl-CoA + H2O <-> CoA + docosenoic acid (C22:1) + H+ in the cytosol. RE3239, encoded by EC1011_RS17910 or EC1011_RS02895.